Microbial metabolism in diverse environments - Herbaspirillum hiltneri (part 2 of 2)
KEGG pathway hht01120
Organism: Herbaspirillum hiltneri (Prokaryotes > Bacteria > Betaproteobacteria > Herbaspirillum)
Genes are placed on KEGG's reference pathway by orthology. The organism may not use every step.

[Further reactions]
  L-Glutamate <=> 2-Oxoglutarate. L-Glutamate + NAD+ + H2O <=> 2-Oxoglutarate + Ammonia + NADH + H+ (R00243, EC 1.4.1.3). Catalysed by glutamate dehydrogenase (NAD(P)+): F506_02155.
  2-Oxoglutarate <=> Succinyl-CoA. 2-Oxoglutarate + CoA + NAD+ <=> Succinyl-CoA + CO2 + NADH + H+ (R08549, EC 1.2.1.105). Catalysed by 2-oxoglutarate dehydrogenase E1 component: F506_09985, sucA (F506_10835); dihydrolipoyl dehydrogenase: F506_04005, F506_08280, F506_10845; 2-oxoglutarate dehydrogenase E2 component (dihydrolipoamide succinyltransferase): F506_10840.
  L-Glutamate <=> L-Glutamyl-tRNA(Glu). tRNA(Glu) + L-Glutamate + ATP <=> L-Glutamyl-tRNA(Glu) + Diphosphate + AMP (R05578, EC 6.1.1.17). Catalysed by glutamyl-tRNA synthetase: F506_14965.
  L-Glutamyl-tRNA(Glu) <=> (S)-4-Amino-5-oxopentanoate. L-Glutamyl-tRNA(Glu) + NADPH + H+ <=> (S)-4-Amino-5-oxopentanoate + tRNA(Glu) + NADP+ (R04109, EC 1.2.1.70). Catalysed by glutamyl-tRNA reductase: F506_03040.
  (S)-4-Amino-5-oxopentanoate <=> 5-Aminolevulinate. 5-Aminolevulinate <=> (S)-4-Amino-5-oxopentanoate (R02272, EC 5.4.3.8). Catalysed by glutamate-1-semialdehyde 2,1-aminomutase: F506_02230.
  5-Aminolevulinate <=> Porphobilinogen. 2 5-Aminolevulinate <=> Porphobilinogen + 2 H2O (R00036, EC 4.2.1.24). Catalysed by porphobilinogen synthase: F506_21485.
  Porphobilinogen <=> Hydroxymethylbilane. 4 Porphobilinogen + H2O <=> Hydroxymethylbilane + 4 Ammonia (R00084, EC 2.5.1.61). Catalysed by hydroxymethylbilane synthase: F506_09175.
  Hydroxymethylbilane <=> Uroporphyrinogen III. Hydroxymethylbilane <=> Uroporphyrinogen III + H2O (R03165, EC 4.2.1.75). Catalysed by uroporphyrinogen-III synthase: F506_09180.
  Uroporphyrinogen III <=> Precorrin 2. 2 S-Adenosyl-L-methionine + Uroporphyrinogen III <=> 2 S-Adenosyl-L-homocysteine + Precorrin 2 (R03194, EC 2.1.1.107). Catalysed by uroporphyrin-III C-methyltransferase: F506_15105; uroporphyrin-III C-methyltransferase: F506_09185.
  Isocitrate <=> Glyoxylate. Isocitrate <=> Succinate + Glyoxylate (R00479, EC 4.1.3.1). Catalysed by isocitrate/methylisocitrate lyase: F506_16330.
  3-Phospho-D-glycerate <=> 3-Phosphonooxypyruvate. 3-Phospho-D-glycerate + NAD+ <=> 3-Phosphonooxypyruvate + NADH + H+ (R01513, EC 1.1.1.95). Catalysed by D-3-phosphoglycerate dehydrogenase / 2-oxoglutarate reductase: F506_02765, F506_02840.
  D-Ribose 5-phosphate <=> 5-Phospho-alpha-D-ribose 1-diphosphate. ATP + D-Ribose 5-phosphate <=> AMP + 5-Phospho-alpha-D-ribose 1-diphosphate (R01049, EC 2.7.6.1). Catalysed by ribose-phosphate pyrophosphokinase: F506_01800.
  D-Lysine <=> 6-Amino-2-oxohexanoate. D-Lysine + 2-Oxo acid <=> 6-Amino-2-oxohexanoate + D-Amino acid (R02851, EC 2.6.1.21). Catalysed by D-alanine transaminase: F506_22290.
  Delta1-Piperideine-2-carboxylate <=> L-Pipecolate. L-Pipecolate + NAD+ <=> Delta1-Piperideine-2-carboxylate + NADH + H+ (R02201, EC 1.5.1.1). Catalysed by 1-piperideine-2-carboxylate/1-pyrroline-2-carboxylate reductase [NAD(P)H]: F506_21360.
  L-Serine <=> O-Acetyl-L-serine. L-Serine + Acetyl-CoA <=> O-Acetyl-L-serine + CoA (R00586, EC 2.3.1.30). Catalysed by serine O-acetyltransferase: F506_11030.
  L-Serine <=> 5,10-Methylenetetrahydromethanopterin. L-Serine + 5,6,7,8-Tetrahydromethanopterin <=> 5,10-Methylenetetrahydromethanopterin + Glycine + H2O (R09099, EC 2.1.2.1). Catalysed by glycine hydroxymethyltransferase: glyA.
  2-Phospho-D-glycerate <=> 3-Phospho-D-glycerate (R01518, EC 5.4.2.11). Catalysed by 2,3-bisphosphoglycerate-dependent phosphoglycerate mutase: gpmA (F506_21415); 2,3-bisphosphoglycerate-dependent phosphoglycerate mutase: F506_00885.
  alpha-D-Glucose 6-phosphate <=> beta-D-Fructose 6-phosphate (R02740, EC 5.3.1.9). Catalysed by glucose-6-phosphate isomerase: F506_20920.
  Homogentisate <=> 4-Maleylacetoacetate. Homogentisate + Oxygen <=> 4-Maleylacetoacetate (R02519, EC 1.13.11.5). Catalysed by homogentisate 1,2-dioxygenase: F506_07905.
  4-Maleylacetoacetate <=> 4-Fumarylacetoacetate (R03181, EC 5.2.1.2). Catalysed by maleylacetoacetate isomerase: F506_07915.
  2,5-Dihydroxybenzoate <=> Maleylpyruvate. 2,5-Dihydroxybenzoate + Oxygen <=> Maleylpyruvate (R02656, EC 1.13.11.4). Catalysed by gentisate 1,2-dioxygenase: F506_11270.
  3-Fumarylpyruvate <=> Fumarate + Pyruvate. 3-Fumarylpyruvate + H2O <=> Fumarate + Pyruvate (R01085, EC 3.7.1.20). Catalysed by fumarylpyruvate hydrolase: F506_07340.
  4-Hydroxybenzoate <=> Phenol. 4-Hydroxybenzoate <=> Phenol + CO2 (R01238, EC 4.1.1.61). Catalysed by flavin prenyltransferase: F506_01575.
  Formate <=> CO2. Formate + NAD+ <=> H+ + CO2 + NADH (R00519, EC 1.17.1.9). Catalysed by formate dehydrogenase major subunit: F506_17310; formate dehydrogenase iron-sulfur subunit: F506_17315; formate dehydrogenase subunit delta: F506_17300; formate dehydrogenase subunit gamma: F506_17320.
  S-(Hydroxymethyl)glutathione <=> S-Formylglutathione. S-(Hydroxymethyl)glutathione + NAD+ <=> S-Formylglutathione + NADH + H+ (R06983, EC 1.1.1.284). Catalysed by S-(hydroxymethyl)glutathione dehydrogenase / alcohol dehydrogenase: F506_15950.
  S-Formylglutathione <=> Formate. S-Formylglutathione + H2O <=> Formate + Glutathione (R00527, EC 3.1.2.12). Catalysed by S-formylglutathione hydrolase: F506_15945.
  D-Gluconic acid <=> 6-Phospho-D-gluconate. ATP + D-Gluconic acid <=> ADP + 6-Phospho-D-gluconate (R01737, EC 2.7.1.12). Catalysed by gluconokinase: F506_05335.
  D-Gluconic acid <=> 2-Keto-D-gluconic acid. D-Gluconic acid + NADP+ <=> 2-Keto-D-gluconic acid + NADPH + H+ (R01739, EC 1.1.1.215). Catalysed by glyoxylate/hydroxypyruvate/2-ketogluconate reductase: F506_14555, F506_17185.
  D-Gluconic acid <=> 2-Keto-D-gluconic acid. D-Gluconic acid + FAD <=> 2-Keto-D-gluconic acid + FADH2 (R01741, EC 1.1.99.3). Catalysed by gluconate 2-dehydrogenase alpha chain: F506_04115, F506_17270; gluconate 2-dehydrogenase gamma chain: F506_04120, F506_17265; gluconate 2-dehydrogenase (acceptor) , cytochrome c subunit: F506_04110.
  L-Aspartate 4-semialdehyde <=> (2S,4S)-4-Hydroxy-2,3,4,5-tetrahydrodipicolinate. L-Aspartate 4-semialdehyde + Pyruvate <=> (2S,4S)-4-Hydroxy-2,3,4,5-tetrahydrodipicolinate + H2O (R10147, EC 4.3.3.7). Catalysed by 4-hydroxy-tetrahydrodipicolinate synthase: F506_08740, F506_19430.
  3-Hydroxypimeloyl-CoA <=> 3-Oxopimeloyl-CoA. 3-Hydroxypimeloyl-CoA + NAD+ <=> 3-Oxopimeloyl-CoA + NADH + H+ (R05305, EC 1.1.1.35). Catalysed by 3-hydroxyacyl-CoA dehydrogenase: F506_20560.
  3-Oxopimeloyl-CoA <=> Glutaryl-CoA. 3-Oxopimeloyl-CoA + CoA <=> Glutaryl-CoA + Acetyl-CoA (R05586, EC 2.3.1.16). Catalysed by acetyl-CoA acyltransferase: F506_20550.
  Xanthine <=> Urate. Xanthine + NAD+ + H2O <=> Urate + NADH + H+ (R02103, EC 1.17.1.4). Catalysed by xanthine dehydrogenase YagR molybdenum-binding subunit: F506_22145; xanthine dehydrogenase YagS FAD-binding subunit: F506_22140; xanthine dehydrogenase small subunit: F506_08795; xanthine dehydrogenase large subunit: F506_08790; xanthine dehydrogenase YagT iron-sulfur-binding subunit: F506_22135.
  5-Hydroxyisourate <=> 5-Hydroxy-2-oxo-4-ureido-2,5-dihydro-1H-imidazole-5-carboxylate. 5-Hydroxyisourate + H2O <=> 5-Hydroxy-2-oxo-4-ureido-2,5-dihydro-1H-imidazole-5-carboxylate (R06601, EC 3.5.2.17). Catalysed by 5-hydroxyisourate hydrolase: F506_18140.
  (S)-Allantoin <=> Allantoate. (S)-Allantoin + H2O <=> Allantoate (R02425, EC 3.5.2.5). Catalysed by allantoinase: F506_03115, F506_07410, F506_18145.
  Urea <=> HCO3- + Ammonia. Urea + 2 H2O <=> HCO3- + 2 Ammonia (R13420, EC 3.5.1.5). Catalysed by urease subunit alpha: ureC (F506_08455), ureC (F506_19490); urease subunit beta: ureB (F506_08450), ureB (F506_19485); urease subunit gamma: ureA (F506_08445), ureA (F506_19480).
  Ammonia <=> L-Glutamine. ATP + L-Glutamate + Ammonia <=> ADP + Orthophosphate + L-Glutamine (R00253, EC 6.3.1.2). Catalysed by glutamine synthetase: glnA (F506_15250).
  Allantoate <=> (S)-Ureidoglycine. Allantoate + H2O <=> (S)-Ureidoglycine + Ammonia + CO2 (R02423, EC 3.5.3.9). Catalysed by allantoate deiminase: F506_13355.
  Urate <=> 5-Hydroxyisourate. Urate + NADH + H+ + Oxygen <=> 5-Hydroxyisourate + NAD+ + H2O (R09514, EC 1.14.13.113). Catalysed by FAD-dependent urate hydroxylase: F506_13455.
  Acrylic acid <=> Acrylamide. Acrylic acid + Ammonia <=> Acrylamide + H2O (R05551, EC 3.5.1.4). Catalysed by amidase: F506_04635, amiE (F506_04850), F506_19315.
  Thiosulfate <=> Sulfite. Thiosulfate + Cyanide ion <=> Sulfite + Thiocyanate (R01931, EC 2.8.1.1). Catalysed by thiosulfate/3-mercaptopyruvate sulfurtransferase: F506_02280.
  D-Glucose 1-phosphate <=> UDP-glucose. UTP + D-Glucose 1-phosphate <=> Diphosphate + UDP-glucose (R00289, EC 2.7.7.9). Catalysed by UTP--glucose-1-phosphate uridylyltransferase: F506_11625, F506_15605.
  UDP-glucose <=> UDP-glucuronate. UDP-glucose + H2O + 2 NAD+ <=> UDP-glucuronate + 2 NADH + 2 H+ (R00286, EC 1.1.1.22). Catalysed by UDPglucose 6-dehydrogenase: F506_21010.
  O-Phospho-L-serine <=> L-Serine. O-Phospho-L-serine + H2O <=> L-Serine + Orthophosphate (R00582, EC 3.1.3.3). Catalysed by phosphoserine phosphatase: F506_10585.
  Ethanol <=> Acetaldehyde. Ethanol + NAD+ <=> Acetaldehyde + NADH + H+ (R00754, EC 1.1.1.1). Catalysed by S-(hydroxymethyl)glutathione dehydrogenase / alcohol dehydrogenase: F506_15950; alcohol dehydrogenase, propanol-preferring: F506_13000.
  D-Fructose 1-phosphate <=> Glycerone phosphate. D-Fructose 1-phosphate <=> Glycerone phosphate + D-Glyceraldehyde (R02568, EC 4.1.2.13). Catalysed by fructose-bisphosphate aldolase, class II: F506_06655.
  alpha-D-Glucose <=> beta-D-Glucose (R01602, EC 5.1.3.3). Catalysed by aldose 1-epimerase: F506_05415, F506_07265.
  D-Glucono-1,5-lactone <=> D-Gluconic acid. D-Glucono-1,5-lactone + H2O <=> D-Gluconic acid (R01519, EC 3.1.1.17). Catalysed by gluconolactonase: F506_22205.
  beta-D-Glucose <=> beta-D-Glucose 6-phosphate. ATP + beta-D-Glucose <=> ADP + beta-D-Glucose 6-phosphate (R01600, EC 2.7.1.2). Catalysed by glucokinase: F506_07180.
  alpha-D-Glucose <=> alpha-D-Glucose 6-phosphate. ATP + alpha-D-Glucose <=> ADP + alpha-D-Glucose 6-phosphate (R01786, EC 2.7.1.2). Catalysed by glucokinase: F506_07180.
  D-Glucose 1-phosphate <=> alpha-D-Glucose 6-phosphate (R00959, EC 5.4.2.2). Catalysed by phosphomannomutase / phosphoglucomutase: F506_01325.
  D-Glucuronate <=> D-Fructuronate (R01482, EC 5.3.1.12). Catalysed by glucuronate isomerase: F506_14395.
  Pyridoxine <=> Pyridoxal. Pyridoxine + NADP+ <=> Pyridoxal + NADPH + H+ (R01708, EC 1.1.1.65). Catalysed by pyridoxine 4-dehydrogenase: F506_04245.
  Pyridoxamine <=> Pyridoxal. Pyridoxamine + H2O + Oxygen <=> Pyridoxal + Ammonia + Hydrogen peroxide (R01710, EC 1.4.3.5). Catalysed by pyridoxamine 5'-phosphate oxidase: F506_06700, F506_16510.
  Pyridoxine <=> Pyridoxal. Pyridoxine + Oxygen <=> Pyridoxal + Hydrogen peroxide (R01711, EC 1.4.3.5). Catalysed by pyridoxamine 5'-phosphate oxidase: F506_06700, F506_16510.
  L-Homoserine <=> O-Phospho-L-homoserine. ATP + L-Homoserine <=> ADP + O-Phospho-L-homoserine (R01771, EC 2.7.1.39). Catalysed by homoserine kinase type II: F506_01085.
  O-Phospho-L-homoserine <=> L-Threonine. O-Phospho-L-homoserine + H2O <=> L-Threonine + Orthophosphate (R01466, EC 4.2.3.1). Catalysed by threonine synthase: F506_10545.
  L-Homoserine <=> L-Aspartate 4-semialdehyde. L-Homoserine + NAD+ <=> L-Aspartate 4-semialdehyde + NADH + H+ (R01773, EC 1.1.1.3). Catalysed by homoserine dehydrogenase: F506_10505.
  L-Homoserine <=> L-Aspartate 4-semialdehyde. L-Homoserine + NADP+ <=> L-Aspartate 4-semialdehyde + NADPH + H+ (R01775, EC 1.1.1.3). Catalysed by homoserine dehydrogenase: F506_10505.
  L-Homoserine <=> O-Succinyl-L-homoserine. Succinyl-CoA + L-Homoserine <=> CoA + O-Succinyl-L-homoserine (R01777, EC 2.3.1.46). Catalysed by homoserine O-acetyltransferase/O-succinyltransferase: F506_16595, F506_19770, metX (F506_21780).
  2-Dehydro-3-deoxy-L-rhamnonate <=> 2,4-Diketo-3-deoxy-L-fuconate. 2-Dehydro-3-deoxy-L-rhamnonate + NAD+ <=> 2,4-Diketo-3-deoxy-L-fuconate + NADH + H+ (R11339, EC 1.1.1.401). Catalysed by 2-dehydro-3-deoxy-L-rhamnonate dehydrogenase (NAD+): F506_05085, F506_06205.
  2,4-Diketo-3-deoxy-L-fuconate <=> (S)-Lactate. 2,4-Diketo-3-deoxy-L-fuconate + H2O <=> (S)-Lactate + Pyruvate (R10691, EC 3.7.1.26). Catalysed by 2,4-didehydro-3-deoxy-L-rhamnonate hydrolase: F506_05090.
  D-Mannonate <=> D-Fructuronate. D-Mannonate + NAD+ <=> D-Fructuronate + NADH + H+ (R02454, EC 1.1.1.57). Catalysed by fructuronate reductase: F506_14420.
  epsilon-Caprolactone <=> 6-Hydroxyhexanoic acid. epsilon-Caprolactone + H2O <=> 6-Hydroxyhexanoic acid (R03751, EC 3.1.1.17). Catalysed by gluconolactonase: F506_22205.
  N-Succinyl-LL-2,6-diaminoheptanedioate <=> LL-2,6-Diaminoheptanedioate. N-Succinyl-LL-2,6-diaminoheptanedioate + H2O <=> Succinate + LL-2,6-Diaminoheptanedioate (R02734, EC 3.5.1.18). Catalysed by succinyl-diaminopimelate desuccinylase: F506_11585.
  meso-2,6-Diaminoheptanedioate <=> L-Lysine. meso-2,6-Diaminoheptanedioate <=> L-Lysine + CO2 (R00451, EC 4.1.1.20). Catalysed by diaminopimelate decarboxylase: F506_00290, F506_16830.
  L-Fuculose 1-phosphate <=> (S)-Lactaldehyde + Glycerone phosphate. L-Fuculose 1-phosphate <=> Glycerone phosphate + (S)-Lactaldehyde (R02262, EC 4.1.2.17). Catalysed by L-fuculose-phosphate aldolase: F506_08415, F506_20305.
  3-Hydroxy-3-(4-methylpent-3-en-1-yl)glutaryl-CoA <=> 7-Methyl-3-oxo-6-octenoyl-CoA. 3-Hydroxy-3-(4-methylpent-3-en-1-yl)glutaryl-CoA <=> 7-Methyl-3-oxo-6-octenoyl-CoA + Acetate (R08090, EC 4.1.3.4). Catalysed by hydroxymethylglutaryl-CoA lyase: F506_04920, F506_16535, F506_19215.
  7-Methyl-3-oxo-6-octenoyl-CoA <=> 5-Methylhex-4-enoyl-CoA + Acetyl-CoA. 7-Methyl-3-oxo-6-octenoyl-CoA + CoA <=> 5-Methylhex-4-enoyl-CoA + Acetyl-CoA (R08091, EC 2.3.1.16). Catalysed by acetyl-CoA acyltransferase: F506_20550.
  (2E)-5-Methylhexa-2,4-dienoyl-CoA <=> 3-Hydroxy-5-methylhex-4-enoyl-CoA. (2E)-5-Methylhexa-2,4-dienoyl-CoA + H2O <=> 3-Hydroxy-5-methylhex-4-enoyl-CoA (R08093, EC 4.2.1.17). Catalysed by enoyl-CoA hydratase: F506_01975.
  5-Methyl-3-oxo-4-hexenoyl-CoA <=> 3-Methylcrotonyl-CoA. 5-Methyl-3-oxo-4-hexenoyl-CoA + CoA <=> 3-Methylcrotonyl-CoA + Acetyl-CoA (R08095, EC 2.3.1.16). Catalysed by acetyl-CoA acyltransferase: F506_20550.
  Chloranil <=> Tetrachlorohydroquinone. Tetrachlorohydroquinone + NAD+ <=> Chloranil + NADH + H+ (R11585, EC 1.1.1.404). Catalysed by tetrachlorobenzoquinone reductase: F506_19590.
  O-Phospho-L-serine <=> 3-Phosphonooxypyruvate. O-Phospho-L-serine + 2-Oxoglutarate <=> 3-Phosphonooxypyruvate + L-Glutamate (R04173, EC 2.6.1.52). Catalysed by phosphoserine aminotransferase: F506_21060.
  2,3,4,5-Tetrahydrodipicolinate <=> (2S,4S)-4-Hydroxy-2,3,4,5-tetrahydrodipicolinate. 2,3,4,5-Tetrahydrodipicolinate + NAD+ + H2O <=> (2S,4S)-4-Hydroxy-2,3,4,5-tetrahydrodipicolinate + NADH + H+ (R04198, EC 1.17.1.8). Catalysed by 4-hydroxy-tetrahydrodipicolinate reductase: F506_06315.
  2,3,4,5-Tetrahydrodipicolinate <=> (2S,4S)-4-Hydroxy-2,3,4,5-tetrahydrodipicolinate. 2,3,4,5-Tetrahydrodipicolinate + NADP+ + H2O <=> (2S,4S)-4-Hydroxy-2,3,4,5-tetrahydrodipicolinate + NADPH + H+ (R04199, EC 1.17.1.8). Catalysed by 4-hydroxy-tetrahydrodipicolinate reductase: F506_06315.
  Protoanemonin <=> cis-Acetylacrylate. Protoanemonin + H2O <=> cis-Acetylacrylate (R05510, EC 3.1.1.45). Catalysed by carboxymethylenebutenolidase: F506_01115.
  2,3,4,5-Tetrahydrodipicolinate <=> N-Succinyl-2-L-amino-6-oxoheptanedioate. Succinyl-CoA + 2,3,4,5-Tetrahydrodipicolinate + H2O <=> CoA + N-Succinyl-2-L-amino-6-oxoheptanedioate (R04365, EC 2.3.1.117). Catalysed by 2,3,4,5-tetrahydropyridine-2,6-dicarboxylate N-succinyltransferase: F506_11595.
  N-Succinyl-LL-2,6-diaminoheptanedioate <=> N-Succinyl-2-L-amino-6-oxoheptanedioate. N-Succinyl-LL-2,6-diaminoheptanedioate + 2-Oxoglutarate <=> N-Succinyl-2-L-amino-6-oxoheptanedioate + L-Glutamate (R04475, EC 2.6.1.17). Catalysed by acetylornithine/N-succinyldiaminopimelate aminotransferase: argD (F506_08375); N-succinyldiaminopimelate aminotransferase: F506_11600.
  cis-4-Carboxymethylenebut-2-en-4-olide <=> 2-Maleylacetate. cis-4-Carboxymethylenebut-2-en-4-olide + H2O <=> 2-Maleylacetate (R03893, EC 3.1.1.45). Catalysed by carboxymethylenebutenolidase: F506_01115.
  Chloroacetaldehyde <=> Chloroacetic acid. Chloroacetaldehyde + NAD+ + H2O <=> Chloroacetic acid + NADH + H+ (R05286, EC 1.2.1.3). Catalysed by aldehyde dehydrogenase (NAD+): F506_12335, F506_16155, F506_21210.
  Chloroacetic acid <=> Glycolate. Chloroacetic acid + H2O <=> Glycolate + Hydrochloric acid (R05287, EC 3.8.1.2). Catalysed by 2-haloacid dehalogenase: F506_16060.
  trans-3-Chloro-2-propene-1-ol <=> trans-3-Chloroallyl aldehyde. trans-3-Chloro-2-propene-1-ol + NAD+ <=> trans-3-Chloroallyl aldehyde + NADH + H+ (R05233, EC 1.1.1.1). Catalysed by S-(hydroxymethyl)glutathione dehydrogenase / alcohol dehydrogenase: F506_15950; alcohol dehydrogenase, propanol-preferring: F506_13000.
  trans-3-Chloroallyl aldehyde <=> trans-3-Chloroacrylic acid. trans-3-Chloroallyl aldehyde + H2O <=> trans-3-Chloroacrylic acid + 2 H+ (R05237, EC 1.2.1.3). Catalysed by aldehyde dehydrogenase (NAD+): F506_12335, F506_16155, F506_21210.
  cis-3-Chloro-2-propene-1-ol <=> cis-3-Chloroallyl aldehyde. cis-3-Chloro-2-propene-1-ol + NAD+ <=> cis-3-Chloroallyl aldehyde + NADH + H+ (R05234, EC 1.1.1.1). Catalysed by S-(hydroxymethyl)glutathione dehydrogenase / alcohol dehydrogenase: F506_15950; alcohol dehydrogenase, propanol-preferring: F506_13000.
  cis-3-Chloroallyl aldehyde <=> cis-3-Chloroacrylic acid. cis-3-Chloroallyl aldehyde + H2O <=> cis-3-Chloroacrylic acid + 2 H+ (R05238, EC 1.2.1.3). Catalysed by aldehyde dehydrogenase (NAD+): F506_12335, F506_16155, F506_21210.
  Benzoylacetyl-CoA <=> Benzoyl-CoA. Benzoylacetyl-CoA + CoA <=> Benzoyl-CoA + Acetyl-CoA (R05506, EC 2.3.1.16). Catalysed by acetyl-CoA acyltransferase: F506_20550.
  3-(3-Hydroxyphenyl)propanoic acid <=> 3-(2,3-Dihydroxyphenyl)propanoate. 3-(3-Hydroxyphenyl)propanoic acid + Oxygen + NADH + H+ <=> 3-(2,3-Dihydroxyphenyl)propanoate + H2O + NAD+ (R06786, EC 1.14.13.127). Catalysed by 3-(3-hydroxy-phenyl)propionate hydroxylase: F506_11265.
  cis-2-Chloro-4-carboxymethylenebut-2-en-1,4-olide <=> 2-Chloromaleylacetate. cis-2-Chloro-4-carboxymethylenebut-2-en-1,4-olide + H2O <=> 2-Chloromaleylacetate (R05511, EC 3.1.1.45). Catalysed by carboxymethylenebutenolidase: F506_01115.
  trans-4-Carboxymethylenebut-2-en-4-olide <=> 2-Maleylacetate. trans-4-Carboxymethylenebut-2-en-4-olide + H2O <=> 2-Maleylacetate (R06838, EC 3.1.1.45). Catalysed by carboxymethylenebutenolidase: F506_01115.
  Urea-1-carboxylate <=> CO2. Urea-1-carboxylate + H2O <=> 2 CO2 + 2 Ammonia (R00005, EC 3.5.1.54). Catalysed by allophanate hydrolase: F506_18675.
  Biuret <=> Urea-1-carboxylate. Biuret + H2O <=> Urea-1-carboxylate + Ammonia (R05563, EC 3.5.1.84). Catalysed by biuret amidohydrolase: F506_18710, F506_18720.
  D-Mannonate <=> 2-Dehydro-3-deoxy-D-gluconate. D-Mannonate <=> 2-Dehydro-3-deoxy-D-gluconate + H2O (R05606, EC 4.2.1.8). Catalysed by mannonate dehydratase: F506_05980.
  2,5-Dichloro-carboxymethylenebut-2-en-4-olide <=> 2,5-Dichloro-4-oxohex-2-enedioate. 2,5-Dichloro-carboxymethylenebut-2-en-4-olide + H2O <=> 2,5-Dichloro-4-oxohex-2-enedioate (R06835, EC 3.1.1.45). Catalysed by carboxymethylenebutenolidase: F506_01115.
  4-Hydroxyphenacyl alcohol <=> 4-Hydroxybenzoate. 4-Hydroxyphenacyl alcohol + Oxygen <=> 4-Hydroxybenzoate + Formate (R01305, EC 1.13.11.41). Catalysed by 2,4'-dihydroxyacetophenone dioxygenase: F506_06210.
  1-Hydroxymethylnaphthalene <=> 1-Naphthaldehyde. 1-Hydroxymethylnaphthalene + NAD+ <=> 1-Naphthaldehyde + NADH + H+ (R06917, EC 1.1.1.1). Catalysed by S-(hydroxymethyl)glutathione dehydrogenase / alcohol dehydrogenase: F506_15950; alcohol dehydrogenase, propanol-preferring: F506_13000.
  (2-Naphthyl)methanol <=> 2-Naphthaldehyde. (2-Naphthyl)methanol + NAD+ <=> 2-Naphthaldehyde + NADH + H+ (R06927, EC 1.1.1.1). Catalysed by S-(hydroxymethyl)glutathione dehydrogenase / alcohol dehydrogenase: F506_15950; alcohol dehydrogenase, propanol-preferring: F506_13000.
  2-Phenylacetamide <=> Phenylacetic acid. 2-Phenylacetamide + H2O <=> Phenylacetic acid + Ammonia (R02540, EC 3.5.1.4). Catalysed by amidase: F506_04635, amiE, F506_19315.
  Phenylacetonitrile <=> Phenylacetic acid. Phenylacetonitrile + 2 H2O <=> Phenylacetic acid + Ammonia (R07855, EC 3.5.5.1). Catalysed by nitrilase: F506_05350.
  Benzonitrile <=> Benzoate. Benzonitrile + 2 H2O <=> Benzoate + Ammonia (R05591, EC 3.5.5.1). Catalysed by nitrilase: F506_05350.
  Benzamide <=> Benzoate. Benzamide + H2O <=> Benzoate + Ammonia (R05590, EC 3.5.1.4). Catalysed by amidase: F506_04635, amiE, F506_19315.
  Trinitrotoluene <=> 4-Hydroxylamino-2,6-dinitrotoluene. Trinitrotoluene + 2 NADPH + 2 H+ <=> 4-Hydroxylamino-2,6-dinitrotoluene + 2 NADP+ + H2O (R08014, EC 1.-.-.-). Catalysed by N-ethylmaleimide reductase: F506_05370.
  Trinitrotoluene <=> 4-Hydroxylamino-2,6-dinitrotoluene. Trinitrotoluene + 2 NADH + 2 H+ <=> 4-Hydroxylamino-2,6-dinitrotoluene + 2 NAD+ + H2O (R08017, EC 1.-.-.-). Catalysed by N-ethylmaleimide reductase: F506_05370.
  Trinitrotoluene <=> 2-Hydroxylamino-4,6-dinitrotoluene. Trinitrotoluene + 2 NADH + 2 H+ <=> 2-Hydroxylamino-4,6-dinitrotoluene + 2 NAD+ + H2O (R08042, EC 1.-.-.-). Catalysed by N-ethylmaleimide reductase: F506_05370.
  5-Fluoromuconolactone <=> 2-Maleylacetate. 5-Fluoromuconolactone + H2O <=> 2-Maleylacetate + Hydrofluoric acid (R08120, EC 3.1.1.45). Catalysed by carboxymethylenebutenolidase: F506_01115.
  4-Fluoromuconolactone <=> 2-Maleylacetate. 4-Fluoromuconolactone + H2O <=> 2-Maleylacetate + Hydrofluoric acid (R08121, EC 3.1.1.45). Catalysed by carboxymethylenebutenolidase: F506_01115.
  L-Fucose <=> L-Fucono-1,5-lactone. L-Fucose + NAD+ <=> L-Fucono-1,5-lactone + NADH + H+ (R08926, EC 1.1.1.122). Catalysed by D-threo-aldose 1-dehydrogenase: F506_17965.
  L-Fucono-1,5-lactone <=> L-Fuconate. L-Fucono-1,5-lactone + H2O <=> L-Fuconate (R10689, EC 3.1.1.120). Catalysed by L-fucono-1,5-lactonase: F506_01445.
  L-Fuconate <=> 2-Dehydro-3-deoxy-L-fuconate. L-Fuconate <=> 2-Dehydro-3-deoxy-L-fuconate + H2O (R03688, EC 4.2.1.68). Catalysed by L-fuconate dehydratase: F506_01415.
  2-Dehydro-3-deoxy-L-fuconate <=> 2,4-Diketo-3-deoxy-L-fuconate. 2-Dehydro-3-deoxy-L-fuconate + NAD+ <=> 2,4-Diketo-3-deoxy-L-fuconate + NADH + H+ (R10690, EC 1.1.1.434). Catalysed by 2-dehydro-3-deoxy-L-fuconate 4-dehydrogenase: F506_02015.
  2,3,5-Trichlorodienelactone <=> 2,3,5-Trichloromaleylacetate. 2,3,5-Trichlorodienelactone + H2O <=> 2,3,5-Trichloromaleylacetate (R09136, EC 3.1.1.45). Catalysed by carboxymethylenebutenolidase: F506_01115.
  3-Chloro-2-methyldienelactone <=> 3-Chloro-2-methylmaleylacetate. 3-Chloro-2-methyldienelactone + H2O <=> 3-Chloro-2-methylmaleylacetate (R09220, EC 3.1.1.45). Catalysed by carboxymethylenebutenolidase: F506_01115.
  2-Chloro-5-methyl-cis-dienelactone <=> 2-Chloro-5-methylmaleylacetate. 2-Chloro-5-methyl-cis-dienelactone + H2O <=> 2-Chloro-5-methylmaleylacetate (R09222, EC 3.1.1.45). Catalysed by carboxymethylenebutenolidase: F506_01115.
  Methanesulfonic acid <=> Sulfite. Methanesulfonic acid + Reduced FMN + Oxygen <=> FMN + Sulfite + H2O + Formaldehyde (R10206, EC 1.14.14.34, 1.14.14.5). Catalysed by FMN reductase: F506_14470; alkanesulfonate monooxygenase: F506_14460.
  Oxamate <=> Ammonia + Oxalate. Oxamate + H2O <=> Oxalate + Ammonia (R11617, EC 3.5.1.126). Catalysed by oxamate amidohydrolase: F506_05290.
  beta-L-Fucopyranose <=> L-Fucono-1,5-lactone. beta-L-Fucopyranose + NADP+ <=> L-Fucono-1,5-lactone + NADPH + H+ (R13105, EC 1.1.1.435). Catalysed by L-fucose dehydrogenase: F506_01420.
  2-Aminoethylphosphonate <=> Phosphonoacetaldehyde. 2-Aminoethylphosphonate + Oxygen + H2O <=> Phosphonoacetaldehyde + Ammonia + Hydrogen peroxide (R13389, EC 1.5.3.27). Catalysed by 2-(methylaminoethyl)phosphonate oxidase: F506_12360.
  3,24-Dioxocholest-4-en-26-oyl-CoA <=> 3-Oxochol-4-en-24-oyl-CoA. 3,24-Dioxocholest-4-en-26-oyl-CoA + CoA <=> 3-Oxochol-4-en-24-oyl-CoA + Propanoyl-CoA (R13467, EC 2.3.1.16). Catalysed by acetyl-CoA acyltransferase: F506_20550.
  3,22-Dioxochol-4-en-24-oyl-CoA <=> 3-Oxopregnene-20-carboxyl-CoA. 3,22-Dioxochol-4-en-24-oyl-CoA + CoA <=> 3-Oxopregnene-20-carboxyl-CoA + Acetyl-CoA (R13471, EC 2.3.1.16). Catalysed by acetyl-CoA acyltransferase: F506_20550.
  (2E)-3-[(3aS,4S,5R,7aS)-5-Hydroxy-7a-methyl-1-oxooctahydro-1H-inden-4-yl]prop-2-enoyl-CoA <=> 3-[(3aS,4S,5R,7aS)-5-Hydroxy-7a-methyl-1-oxooctahydro-1H-inden-4-yl]-3-hydroxypropanoyl-CoA. (2E)-3-[(3aS,4S,5R,7aS)-5-Hydroxy-7a-methyl-1-oxooctahydro-1H-inden-4-yl]prop-2-enoyl-CoA + H2O <=> 3-[(3aS,4S,5R,7aS)-5-Hydroxy-7a-methyl-1-oxooctahydro-1H-inden-4-yl]-3-hydroxypropanoyl-CoA (R13477, EC 4.2.1.-). Catalysed by enoyl-CoA hydratase: F506_10605.
  3-[(3aS,4S,5R,7aS)-5-Hydroxy-7a-methyl-1-oxooctahydro-1H-inden-4-yl]-3-oxopropanoyl-CoA <=> (3aS,4S,5R,7aS)-5-Hydroxy-7a-methyl-1-oxooctahydro-1H-indene-4-carboxyl-CoA + Acetyl-CoA. 3-[(3aS,4S,5R,7aS)-5-Hydroxy-7a-methyl-1-oxooctahydro-1H-inden-4-yl]-3-oxopropanoyl-CoA + CoA <=> (3aS,4S,5R,7aS)-5-Hydroxy-7a-methyl-1-oxooctahydro-1H-indene-4-carboxyl-CoA + Acetyl-CoA (R13479, EC 2.3.1.16). Catalysed by acetyl-CoA acyltransferase: F506_20550.
  9-Carboxy-6-methyl-3,7-dioxononanoyl-CoA <=> 7-Carboxy-4-methyl-5-oxoheptanoyl-CoA. 9-Carboxy-6-methyl-3,7-dioxononanoyl-CoA + CoA <=> 7-Carboxy-4-methyl-5-oxoheptanoyl-CoA + Acetyl-CoA (R13483, EC 2.3.1.16). Catalysed by acetyl-CoA acyltransferase: F506_20550.
  Triuret <=> 1-Carboxybiuret. Triuret + H2O <=> 1-Carboxybiuret + Ammonia (R13636, EC 3.5.2.-). Catalysed by triuret hydrolase: F506_18720.

[Other genes on the map]
  F506_15315: 2Fe-2S ferredoxin [K04755]
  F506_01425: L-fucose mutarotase [K29028; EC 5.1.3.29]

[Modules complete in this genome]
  Pentose phosphate pathway, non-oxidative phase, fructose-6P => ribose-5P (M00007)
  Entner-Doudoroff pathway, glucose-6P => glyceraldehyde-3P + pyruvate (M00008)
  Phosphate acetyltransferase-acetate kinase pathway, acetyl-CoA => acetate (M00579)
  CAM (Crassulacean acid metabolism), dark (M00168)
  Methylcitrate cycle (M00982)
